One subsystem of PC (cumbof/muODE), a genome-scale metabolic model of an organism or community that the file does not name: 4 reactions and 2 genes.

1. L-Leucine:2-oxoglutarate aminotransferase, EC 2.6.1.42
   2-Oxoglutarate + L-Leucine ⇌ L-Glutamate + 4MOP  (cytosol)
   Genes: CP102288_1_30

2. L-Valine:2-oxoglutarate aminotransferase, EC 2.6.1.42
   2-Oxoglutarate + L-Valine ⇌ L-Glutamate + 3-Methyl-2-oxobutanoate  (cytosol)
   Genes: CP102288_1_30

3. L-Isoleucine:2-oxoglutarate aminotransferase, EC 2.6.1.42
   2-Oxoglutarate + L-Isoleucine ⇌ L-Glutamate + 3MOP  (cytosol)
   Genes: CP102288_1_30

4. 3-Methylcrotonoyl-CoA:carbon-dioxide ligase (ADP-forming), EC 6.4.1.4
   ATP + H2CO3 + Dimethylacryloyl-CoA → H+ + ADP + Phosphate + 3-Methylglutaconyl-CoA  (cytosol)
   Genes: CP102288_1_605

Subsystem: L-leucine degradation I